Pathway: Purine metabolism - Lactococcus lactis subsp. lactis KLDS 4.0325
KEGG pathway lld00230
Organism: Lactococcus lactis subsp. lactis KLDS 4.0325 (Prokaryotes > Bacteria > Bacilli > Lactococcus)
Derived from the reference map by orthology, which does not show that the pathway is active here.
Class: Metabolism > Nucleotide metabolism

De novo purine biosynthesis, PRPP + glutamine => IMP (module M00048, complete in this genome)
1. 5-Phospho-alpha-D-ribose 1-diphosphate + L-Glutamine => 5-Phosphoribosylamine. 5-Phosphoribosylamine + Diphosphate + L-Glutamate <=> L-Glutamine + 5-Phospho-alpha-D-ribose 1-diphosphate + H2O (R01072, EC 2.4.2.14). Catalysed by amidophosphoribosyltransferase: P620_08360.
2. 5-Phosphoribosylamine => 5'-Phosphoribosylglycinamide. ATP + 5-Phosphoribosylamine + Glycine <=> ADP + Orthophosphate + 5'-Phosphoribosylglycinamide (R04144, EC 6.3.4.13). Catalysed by phosphoribosylamine---glycine ligase: P620_08280.
3. 5'-Phosphoribosylglycinamide => 5'-Phosphoribosyl-N-formylglycinamide. 10-Formyltetrahydrofolate + 5'-Phosphoribosylglycinamide <=> Tetrahydrofolate + 5'-Phosphoribosyl-N-formylglycinamide (R04325, EC 2.1.2.2). Catalysed by phosphoribosylglycinamide formyltransferase 1: P620_08325.
4. 5'-Phosphoribosyl-N-formylglycinamide => 2-(Formamido)-N1-(5'-phosphoribosyl)acetamidine. ATP + 5'-Phosphoribosyl-N-formylglycinamide + L-Glutamine + H2O <=> ADP + Orthophosphate + 2-(Formamido)-N1-(5'-phosphoribosyl)acetamidine + L-Glutamate (R04463, EC 6.3.5.3). Catalysed by phosphoribosylformylglycinamidine synthase subunit PurS: P620_08380; phosphoribosylformylglycinamidine synthase subunit PurQ / glutaminase: P620_08375; phosphoribosylformylglycinamidine synthase subunit PurL: P620_08370.
5. 2-(Formamido)-N1-(5'-phosphoribosyl)acetamidine => Aminoimidazole ribotide. ATP + 2-(Formamido)-N1-(5'-phosphoribosyl)acetamidine <=> ADP + Orthophosphate + Aminoimidazole ribotide (R04208, EC 6.3.3.1). Catalysed by phosphoribosylformylglycinamidine cyclo-ligase: P620_08330.
6. Aminoimidazole ribotide => 5-Carboxyamino-1-(5-phospho-D-ribosyl)imidazole. ATP + Aminoimidazole ribotide + HCO3- <=> ADP + Orthophosphate + 5-Carboxyamino-1-(5-phospho-D-ribosyl)imidazole (R07404, EC 6.3.4.18). Catalysed by 5-(carboxyamino)imidazole ribonucleotide synthase: P620_08270.
7. 5-Carboxyamino-1-(5-phospho-D-ribosyl)imidazole <=> 1-(5-Phospho-D-ribosyl)-5-amino-4-imidazolecarboxylate (R07405, EC 5.4.99.18). Catalysed by 5-(carboxyamino)imidazole ribonucleotide mutase: purE (P620_08275).
8. 1-(5-Phospho-D-ribosyl)-5-amino-4-imidazolecarboxylate <=> 1-(5'-Phosphoribosyl)-5-amino-4-(N-succinocarboxamide)-imidazole. ATP + 1-(5-Phospho-D-ribosyl)-5-amino-4-imidazolecarboxylate + L-Aspartate <=> ADP + Orthophosphate + 1-(5'-Phosphoribosyl)-5-amino-4-(N-succinocarboxamide)-imidazole (R04591, EC 6.3.2.6). Catalysed by phosphoribosylaminoimidazole-succinocarboxamide synthase: P620_08385.
9. 1-(5'-Phosphoribosyl)-5-amino-4-(N-succinocarboxamide)-imidazole <=> 1-(5'-Phosphoribosyl)-5-amino-4-imidazolecarboxamide. 1-(5'-Phosphoribosyl)-5-amino-4-(N-succinocarboxamide)-imidazole <=> Fumarate + 1-(5'-Phosphoribosyl)-5-amino-4-imidazolecarboxamide (R04559, EC 4.3.2.2). Catalysed by adenylosuccinate lyase: P620_09235.
10. 1-(5'-Phosphoribosyl)-5-amino-4-imidazolecarboxamide => 1-(5'-Phosphoribosyl)-5-formamido-4-imidazolecarboxamide. 10-Formyltetrahydrofolate + 1-(5'-Phosphoribosyl)-5-amino-4-imidazolecarboxamide <=> Tetrahydrofolate + 1-(5'-Phosphoribosyl)-5-formamido-4-imidazolecarboxamide (R04560, EC 2.1.2.3). Catalysed by phosphoribosylaminoimidazolecarboxamide formyltransferase / IMP cyclohydrolase: P620_08300.
11. 1-(5'-Phosphoribosyl)-5-formamido-4-imidazolecarboxamide <=> IMP. IMP + H2O <=> 1-(5'-Phosphoribosyl)-5-formamido-4-imidazolecarboxamide (R01127, EC 3.5.4.10). Catalysed by phosphoribosylaminoimidazolecarboxamide formyltransferase / IMP cyclohydrolase: P620_08300.

Guanine ribonucleotide biosynthesis, IMP => GDP,GTP (module M00050, partly present)
1. IMP => Xanthosine 5'-phosphate. IMP + NAD+ + H2O <=> Xanthosine 5'-phosphate + NADH + H+ (R01130, EC 1.1.1.205). Catalysed by IMP dehydrogenase: P620_01435.
2. Xanthosine 5'-phosphate => GMP. ATP + Xanthosine 5'-phosphate + Ammonia <=> AMP + Diphosphate + GMP (R01230, EC 6.3.5.2). Catalysed by GMP synthase (glutamine-hydrolysing): P620_08145. Alternatively: ATP + Xanthosine 5'-phosphate + L-Glutamine + H2O <=> AMP + Diphosphate + GMP + L-Glutamate (R01231, EC 6.3.5.2). Catalysed by GMP synthase (glutamine-hydrolysing): P620_08145.
3. GMP <=> GDP. ATP + GMP <=> ADP + GDP (R00332, EC 2.7.4.8). Catalysed by guanylate kinase: P620_11040.
4. GDP <=> GTP. Reaction R00330. No gene is listed for this step.

Adenine ribonucleotide degradation, AMP => Urate (module M00958, partly present)
1. AMP => IMP. Reaction R00181. No gene is listed for this step.
2. IMP => Inosine. IMP + H2O <=> Inosine + Orthophosphate (R01126, EC 3.1.3.5). Catalysed by 5'-nucleotidase: P620_05945.
3. From the substrate of step 1: AMP => Adenosine. AMP + H2O <=> Adenosine + Orthophosphate (R00183, EC 3.1.3.5). Catalysed by 5'-nucleotidase: P620_05945.
4. Adenosine => Inosine. Adenosine + H2O <=> Inosine + Ammonia (R01560, EC 3.5.4.4). Catalysed by adenosine deaminase: P620_01875.
5. Inosine <=> Hypoxanthine. Inosine + Orthophosphate <=> Hypoxanthine + alpha-D-Ribose 1-phosphate (R01863, EC 2.4.2.1). Catalysed by purine-nucleoside phosphorylase: deoD (P620_05040).
6. Hypoxanthine => Xanthine. Reaction R01768 or R01769. No gene is listed for this step.
7. Xanthine => Urate. Reaction R02103 or R02107. No gene is listed for this step.

Adenine ribonucleotide biosynthesis, IMP => ADP,ATP (module M00049, partly present)
1. IMP => N6-(1,2-Dicarboxyethyl)-AMP. GTP + IMP + L-Aspartate <=> GDP + Orthophosphate + N6-(1,2-Dicarboxyethyl)-AMP (R01135, EC 6.3.4.4). Catalysed by adenylosuccinate synthase: P620_11285.
2. N6-(1,2-Dicarboxyethyl)-AMP => AMP. N6-(1,2-Dicarboxyethyl)-AMP <=> Fumarate + AMP (R01083, EC 4.3.2.2). Catalysed by adenylosuccinate lyase: P620_09235.
3. AMP <=> ADP. ATP + AMP <=> 2 ADP (R00127, EC 2.7.4.3). Catalysed by adenylate kinase: P620_12030.
4. ADP <=> ATP. Reaction R00331. No gene is listed for this step.

Guanine ribonucleotide degradation, GMP => Urate (module M00959, partly present)
1. GMP => Guanosine. GMP + H2O <=> Guanosine + Orthophosphate (R01227, EC 3.1.3.5). Catalysed by 5'-nucleotidase: P620_05945.
2. Guanosine <=> Guanine. Guanosine + Orthophosphate <=> Guanine + alpha-D-Ribose 1-phosphate (R02147, EC 2.4.2.1). Catalysed by purine-nucleoside phosphorylase: deoD.
3. Guanine => Xanthine. Reaction R01676. No gene is listed for this step.
4. Xanthine => Urate. Reaction R02103 or R02107. No gene is listed for this step.

Further reactions
* D-Ribose 5-phosphate => 5-Phospho-alpha-D-ribose 1-diphosphate. ATP + D-Ribose 5-phosphate <=> AMP + 5-Phospho-alpha-D-ribose 1-diphosphate (R01049, EC 2.7.6.1). Catalysed by ribose-phosphate pyrophosphokinase: P620_04445, P620_10485.
* 1-(5'-Phosphoribosyl)-5-amino-4-imidazolecarboxamide <=> 5-Amino-4-imidazolecarboxyamide. 1-(5'-Phosphoribosyl)-5-amino-4-imidazolecarboxamide + Diphosphate <=> 5-Amino-4-imidazolecarboxyamide + 5-Phospho-alpha-D-ribose 1-diphosphate (R04378, EC 2.4.2.7). Catalysed by adenine phosphoribosyltransferase: P620_03595.
* Hypoxanthine => IMP. IMP + Diphosphate <=> Hypoxanthine + 5-Phospho-alpha-D-ribose 1-diphosphate (R01132, EC 2.4.2.8). Catalysed by hypoxanthine phosphoribosyltransferase: hpt (P620_00110), hpt (P620_08305).
* Adenine <=> Deoxyadenosine. Deoxyadenosine + Orthophosphate <=> Adenine + 2-Deoxy-D-ribose 1-phosphate (R02557, EC 2.4.2.1). Catalysed by purine-nucleoside phosphorylase: deoD.
* dAMP <=> dADP. ATP + dAMP <=> ADP + dADP (R01547, EC 2.7.4.3). Catalysed by adenylate kinase: P620_12030.
* dAMP <=> Deoxyadenosine. dAMP + H2O <=> Deoxyadenosine + Orthophosphate (R02088, EC 3.1.3.5). Catalysed by 5'-nucleotidase: P620_05945.
* Deoxyadenosine => Deoxyinosine. Deoxyadenosine + H2O <=> Deoxyinosine + Ammonia (R02556, EC 3.5.4.4). Catalysed by adenosine deaminase: P620_01875.
* Deoxyinosine <=> Hypoxanthine. Deoxyinosine + Orthophosphate <=> Hypoxanthine + 2-Deoxy-D-ribose 1-phosphate (R02748, EC 2.4.2.1). Catalysed by purine-nucleoside phosphorylase: deoD.
* AMP <=> Adenine. AMP + Diphosphate <=> Adenine + 5-Phospho-alpha-D-ribose 1-diphosphate (R00190, EC 2.4.2.7). Catalysed by adenine phosphoribosyltransferase: P620_03595.
* Adenosine <=> Adenine. Adenosine + Orthophosphate <=> Adenine + alpha-D-Ribose 1-phosphate (R01561, EC 2.4.2.1). Catalysed by purine-nucleoside phosphorylase: deoD.
* Xanthine => Xanthosine 5'-phosphate. Xanthosine 5'-phosphate + Diphosphate <=> Xanthine + 5-Phospho-alpha-D-ribose 1-diphosphate (R02142, EC 2.4.2.22, 2.4.2.8). Catalysed by hypoxanthine phosphoribosyltransferase: hpt; xanthine phosphoribosyltransferase: P620_06210.
* Xanthosine 5'-phosphate => Xanthosine. Xanthosine 5'-phosphate + H2O <=> Xanthosine + Orthophosphate (R02719, EC 3.1.3.5). Catalysed by 5'-nucleotidase: P620_05945.
* Xanthosine <=> Xanthine. Xanthosine + Orthophosphate <=> Xanthine + alpha-D-Ribose 1-phosphate (R02297, EC 2.4.2.1). Catalysed by purine-nucleoside phosphorylase: deoD.
* Carbamoyl phosphate => HCO3- + Ammonia. ATP + Ammonia + HCO3- <=> ADP + Carbamoyl phosphate + H2O (R00150, EC 2.7.2.2). Catalysed by carbamate kinase: arcC (P620_09545), arcC (P620_11820), arcC (P620_11825).
* ADP => dADP. dADP + Thioredoxin disulfide + H2O <=> Thioredoxin + ADP (R02017, EC 1.17.4.1). Catalysed by ribonucleoside-diphosphate reductase alpha chain: P620_05600; ribonucleoside-diphosphate reductase beta chain: P620_05595.
* ATP => dATP. ATP + Formate <=> dATP + CO2 + H2O (R11634, EC 1.1.98.6). Catalysed by ribonucleoside-triphosphate reductase (formate): P620_01690.
* GMP => IMP. IMP + Ammonia + NADP+ <=> GMP + NADPH + H+ (R01134, EC 1.7.1.7). Catalysed by GMP reductase: P620_06205.
* Guanine => GMP. GMP + Diphosphate <=> Guanine + 5-Phospho-alpha-D-ribose 1-diphosphate (R01229, EC 2.4.2.22, 2.4.2.8). Catalysed by hypoxanthine phosphoribosyltransferase: hpt; xanthine phosphoribosyltransferase: P620_06210.
* GDP => dGDP. dGDP + Thioredoxin disulfide + H2O <=> GDP + Thioredoxin (R02019, EC 1.17.4.1). Catalysed by ribonucleoside-diphosphate reductase alpha chain: P620_05600; ribonucleoside-diphosphate reductase beta chain: P620_05595.
* dGTP => dGMP. dGTP + H2O <=> dGMP + Diphosphate (R01855, EC 3.6.1.-). Catalysed by XTP/dITP diphosphohydrolase: P620_07255.
* dGMP <=> Deoxyguanosine. dGMP + H2O <=> Deoxyguanosine + Orthophosphate (R01968, EC 3.1.3.5). Catalysed by 5'-nucleotidase: P620_05945.
* dGMP <=> dGDP. ATP + dGMP <=> ADP + dGDP (R02090, EC 2.7.4.8). Catalysed by guanylate kinase: P620_11040.
* N6-Succino-2-amino-2'-deoxyadenylate => dZMP. N6-Succino-2-amino-2'-deoxyadenylate <=> dZMP + Fumarate (R12851, EC 4.3.2.2). Catalysed by adenylosuccinate lyase: P620_09235.
* dZMP => dZDP. dZMP + ATP <=> dZDP + ADP (R12852, EC 2.7.4.8). Catalysed by guanylate kinase: P620_11040.
* Deoxyguanosine <=> Guanine. Deoxyguanosine + Orthophosphate <=> Guanine + 2-Deoxy-D-ribose 1-phosphate (R01969, EC 2.4.2.1). Catalysed by purine-nucleoside phosphorylase: deoD.
* GTP => Guanosine 3'-diphosphate 5'-triphosphate. ATP + GTP <=> AMP + Guanosine 3'-diphosphate 5'-triphosphate (R00429, EC 2.7.6.5). Catalysed by GTP diphosphokinase / guanosine-3',5'-bis(diphosphate) 3'-diphosphatase: P620_00640; GTP pyrophosphokinase: P620_02260, P620_04720.
* Guanosine 3',5'-bis(diphosphate) <=> GDP. Guanosine 3',5'-bis(diphosphate) + H2O <=> GDP + Diphosphate (R00336, EC 3.1.7.2). Catalysed by GTP diphosphokinase / guanosine-3',5'-bis(diphosphate) 3'-diphosphatase: P620_00640.
* GTP => dGTP. GTP + Formate <=> dGTP + CO2 + H2O (R11633, EC 1.1.98.6). Catalysed by ribonucleoside-triphosphate reductase (formate): P620_01690.
* ITP => IMP. ITP + H2O <=> IMP + Diphosphate (R00720, EC 3.6.1.66). Catalysed by XTP/dITP diphosphohydrolase: P620_07255.
* ADP-ribose => D-Ribose 5-phosphate. ADP-ribose + H2O <=> AMP + D-Ribose 5-phosphate (R01054, EC 3.6.1.13, 3.6.1.-). Catalysed by ADP-ribose diphosphatase: P620_10615.
* alpha-D-Ribose 1-phosphate <=> D-Ribose 5-phosphate (R01057, EC 5.4.2.7). Catalysed by phosphopentomutase: P620_05030.
* XTP => Xanthosine 5'-phosphate. XTP + H2O <=> Xanthosine 5'-phosphate + Diphosphate (R02720, EC 3.6.1.66). Catalysed by XTP/dITP diphosphohydrolase: P620_07255.
* dITP => 2'-Deoxyinosine 5'-phosphate. dITP + H2O <=> 2'-Deoxyinosine 5'-phosphate + Diphosphate (R03531, EC 3.6.1.66). Catalysed by XTP/dITP diphosphohydrolase: P620_07255.
* 2',3'-Cyclic AMP => 3'-AMP. 2',3'-Cyclic AMP + H2O <=> 3'-AMP (R03537, EC 3.1.4.16). Catalysed by 2',3'-cyclic-nucleotide 2'-phosphodiesterase / 3'-nucleotidase: P620_01950.
* 3'-AMP => Adenosine. 3'-AMP + H2O <=> Adenosine + Orthophosphate (R01562, EC 3.1.3.6). Catalysed by 2',3'-cyclic-nucleotide 2'-phosphodiesterase / 3'-nucleotidase: P620_01950.
* 2',3'-Cyclic GMP => Guanosine 3'-phosphate. 2',3'-Cyclic GMP + H2O <=> Guanosine 3'-phosphate (R05135, EC 3.1.4.16). Catalysed by 2',3'-cyclic-nucleotide 2'-phosphodiesterase / 3'-nucleotidase: P620_01950.
* Guanosine 3'-phosphate => Guanosine. Guanosine 3'-phosphate + H2O <=> Guanosine + Orthophosphate (R02148, EC 3.1.3.6). Catalysed by 2',3'-cyclic-nucleotide 2'-phosphodiesterase / 3'-nucleotidase: P620_01950.

Modules complete in this genome
* De novo purine biosynthesis, PRPP + glutamine => IMP (M00048)
* PRPP biosynthesis, ribose-5P => PRPP (M00005)
